M14_S347.asm1 (Gibbons-Lab/2023_cdiff_venturelli): Alternate Carbon Metabolism
Organism: an organism or community that the file does not name
69 reactions and 70 genes.
The model file names no subsystems; reactions are grouped by the subsystem or pathway that their identifiers have in BiGG, VMH, KEGG or MetaCyc, so a group may be only a fragment of its pathway.

reaction | equation | compartment | EC | gene rule | PMID
AB6PGH: Arbutin 6-phosphate glucohydrolase | Arbutin 6-phosphate + H2O => D-Glucose 6-phosphate + Hydroquinone | cytosol | 3.2.1.86 | M14_S347_k141_19_8 or M14_S347_k141_215_6 or M14_S347_k141_59_10 or (M14_S347_k141_207_58 and M14_S347_k141_215_39) | -
PGMT: Phosphoglucomutase | D-Glucose 1-phosphate <=> D-Glucose 6-phosphate | cytosol | 5.4.2.2, 5.4.2.5, 5.4.2.8 | M14_S347_k141_207_83 | -
ACACCT: Acetyl-CoA:acetoacetyl-CoA transferase | Acetoacetate + Acetyl-CoA => Acetoacetyl-CoA + Acetate | cytosol | 2.8.3.8, 2.8.3.9 | M14_S347_k141_219_63 and M14_S347_k141_219_64 | -
ACM6PH: N-acetylmuramate 6-phosphate hydrolase | N-acetylmuramate 6-phosphate + H2O => N-Acetyl-D-glucosamine 6-phosphate + D-Lactate | cytosol | 4.2.1.126 | M14_S347_k141_59_49 | -
AGDC: N-acetylglucosamine-6-phosphate deacetylase | N-Acetyl-D-glucosamine 6-phosphate + H2O => Acetate + D-Glucosamine 6-phosphate | cytosol | 3.5.1.25 | M14_S347_k141_168_2 or M14_S347_k141_294_40 | -
G6PDA: Glucosamine-6-phosphate deaminase | D-Glucosamine 6-phosphate + H2O => D-Fructose 6-phosphate + Ammonium | cytosol | 3.5.99.6 | M14_S347_k141_294_41 | -
F6PP: D-fructose 6-phosphate phosphatase | D-Fructose 6-phosphate + H2O => D-Fructose + Phosphate | cytosol | - | M14_S347_k141_207_181 or M14_S347_k141_309_194 | -
HEX7: Hexokinase (D-fructose:ATP) | ATP + D-Fructose => ADP + D-Fructose 6-phosphate + H+ | cytosol | 2.7.1.1, 2.7.1.4 | M14_S347_k141_108_16 | -
M1PD: Mannitol-1-phosphate 5-dehydrogenase | D-Mannitol 1-phosphate + NAD+ <=> D-Fructose 6-phosphate + H+ + NADH | cytosol | 1.1.1.17 | M14_S347_k141_309_222 | -
MAN6PI: Mannose-6-phosphate isomerase | D-Mannose 6-phosphate <=> D-Fructose 6-phosphate | cytosol | 5.3.1.8 | M14_S347_k141_309_57 | -
SBTPD: Sorbitol-6-phosphate dehydrogenase | NAD+ + D-Sorbitol 6-phosphate <=> D-Fructose 6-phosphate + H+ + NADH | cytosol | 1.1.1.140 | M14_S347_k141_219_133 | -
XYLI2: Xylose isomerase | D-Glucose <=> D-Fructose | cytosol | 5.3.1.5 | M14_S347_k141_40_42 or M14_S347_k141_59_32 | -
AMANAPEr: N-acetylmannosamine 6-phosphate epimerase | N-Acetyl-D-mannosamine 6-phosphate <=> N-Acetyl-D-glucosamine 6-phosphate | cytosol | 5.1.3.9 | M14_S347_k141_71_31 | -
ACNML: N-Acetylneuraminate lyase | N-Acetylneuraminate => N-Acetyl-D-mannosamine + Pyruvate | cytosol | 4.1.3.3 | M14_S347_k141_71_32 | -
AMANK: N-acetyl-D-mannosamine kinase | N-Acetyl-D-mannosamine + ATP => N-Acetyl-D-mannosamine 6-phosphate + ADP + H+ | cytosol | 2.7.1.60 | M14_S347_k141_71_76 | -
ADNUC: Adenosine hydrolase | Adenosine + H2O => Adenine + D-Ribose | cytosol | 3.2.2.1, 3.2.2.7, 3.2.2.8 | M14_S347_k141_108_149 | -
RBK: Ribokinase | ATP + D-Ribose => ADP + H+ + Alpha-D-Ribose 5-phosphate | cytosol | 2.7.1.15 | M14_S347_k141_174_34 | -
PPM: Phosphopentomutase | Alpha-D-Ribose 1-phosphate <=> Alpha-D-Ribose 5-phosphate | cytosol | 5.4.2.2, 5.4.2.7 | M14_S347_k141_266_163 | -
R5PP: Ribose 5-phosphate phosphatase | H2O + Alpha-D-Ribose 5-phosphate => Phosphate + D-Ribose | cytosol | - | M14_S347_k141_207_181 or M14_S347_k141_309_194 | -
ALCD19: Alcohol dehydrogenase (glycerol) | D-Glyceraldehyde + H+ + NADH <=> Glycerol + NAD+ | cytosol | 1.1.1.21, 1.1.1.72 | M14_S347_k141_19_17 or M14_S347_k141_207_34 or M14_S347_k141_207_98 or M14_S347_k141_225_39 or M14_S347_k141_59_88 | -
GLYCDx: Glycerol dehydrogenase | Glycerol + NAD+ => Dihydroxyacetone + H+ + NADH | cytosol | 1.1.1.6 | - | -
ALDD4: Aldehyde dehydrogenase (butanal, NAD) | Butanal + H2O + NAD+ => Butyrate (n-C4:0) + 2 H+ + NADH | cytosol | - | - | -
BUTCT: Acetyl-CoA:butyrate-CoA transferase | Acetyl-CoA + Butyrate (n-C4:0) => Acetate + Butanoyl-CoA | cytosol | 2.8.3.8 | M14_S347_k141_219_63 and M14_S347_k141_219_64 | -
ALTRH: Altronate hydrolase | D-Altronate => 2-Dehydro-3-deoxy-D-gluconate + H2O | cytosol | 4.2.1.7 | M14_S347_k141_207_68 or M14_S347_k141_59_92 | -
DDGLK: 2-dehydro-3-deoxygluconokinase | 2-Dehydro-3-deoxy-D-gluconate + ATP => 2-Dehydro-3-deoxy-D-gluconate 6-phosphate + ADP + H+ | cytosol | 2.7.1.178, 2.7.1.45 | M14_S347_k141_244_23 | -
ARAI: L-arabinose isomerase | L-Arabinose <=> L-Ribulose | cytosol | 5.3.1.4, 5.3.1.5 | - | -
RBK_L1: L-ribulokinase (L-ribulose) | ATP + L-Ribulose => ADP + H+ + L-Ribulose 5-phosphate | cytosol | 2.7.1.16 | - | -
RBP4E: L-ribulose-phosphate 4-epimerase | L-Ribulose 5-phosphate <=> D-Xylulose 5-phosphate | cytosol | 5.1.3.4 | M14_S347_k141_60_8 | -
BGLA1: 6-phospho-beta-glucosidase | 6-Phospho-beta-D-glucosyl-(1,4)-D-glucose + H2O => D-Glucose 6-phosphate + D-Glucose | cytosol | - | M14_S347_k141_19_8 or M14_S347_k141_215_39 or M14_S347_k141_59_10 | -
DC6PH: Diacetylchitobiose-6-phosphate hydrolase | Diacetylchitobiose-6-phosphate + H2O => N-Acetyl-D-glucosamine 6-phosphate + N-Acetyl-D-glucosamine | cytosol | - | M14_S347_k141_207_59 | -
DRBK: Deoxyribokinase | ATP + Deoxyribose => 2-Deoxy-D-ribose 5-phosphate + ADP + H+ | cytosol | 2.7.1.15 | M14_S347_k141_174_34 | -
DRPA: Deoxyribose-phosphate aldolase | 2-Deoxy-D-ribose 5-phosphate => Acetaldehyde + Glyceraldehyde 3-phosphate | cytosol | 4.1.2.4 | M14_S347_k141_321_58 | -
ALDD2x: Aldehyde dehydrogenase (acetaldehyde, NAD) | Acetaldehyde + H2O + NAD+ => Acetate + 2 H+ + NADH | cytosol | 1.2.1.3, 1.2.1.5 | M14_S347_k141_71_63 | -
TGBPA: Tagatose-bisphosphate aldolase | D-Tagatose 1,6-biphosphate <=> Dihydroxyacetone phosphate + Glyceraldehyde 3-phosphate | cytosol | 4.1.2.40 | M14_S347_k141_168_7 or M14_S347_k141_59_15 | -
FCLPA: L-fuculose 1-phosphate aldolase | L-Fuculose 1-phosphate <=> Dihydroxyacetone phosphate + L-Lactaldehyde | cytosol | 4.1.2.17 | M14_S347_k141_0_27 or M14_S347_k141_60_7 | -
LCADi: Lactaldehyde dehydrogenase | H2O + L-Lactaldehyde + NAD+ => 2 H+ + L-Lactate + NADH | cytosol | 1.2.1.22 | M14_S347_k141_71_63 | -
LCARS: Lacaldehyde reductase (S-propane-1,2-diol forming) | H+ + L-Lactaldehyde + NADH <=> (S)-Propane-1,2-diol + NAD+ | cytosol | 1.1.1.77 | M14_S347_k141_6_56 | -
F1PP: D-fructose 1-phosphate phosphatase | D-Fructose 1-phosphate + H2O => D-Fructose + Phosphate | cytosol | - | M14_S347_k141_207_181 or M14_S347_k141_309_194 | -
FRUK: Fructose-1-phosphate kinase | ATP + D-Fructose 1-phosphate => ADP + D-Fructose 1,6-bisphosphate + H+ | cytosol | 2.7.1.56 | M14_S347_k141_71_3 | -
G3PT: Glycerol-3-phosphatase | Glycerol 3-phosphate + H2O => Glycerol + Phosphate | cytosol | 3.1.3.2, 3.1.3.21 | M14_S347_k141_207_181 | -
GLCRD: Glucarate dehydratase | D-Glucarate => 5-Dehydro-4-deoxy-D-glucarate + H2O | cytosol | 4.2.1.40 | - | -
GLCRAL: 5-dehydro-4-deoxyglucarate aldolase | 5-Dehydro-4-deoxy-D-glucarate => 2-Hydroxy-3-oxopropanoate + Pyruvate | cytosol | 4.1.2.20 | M14_S347_k141_162_33 | -
TRSARr: Tartronate semialdehyde reductase | 2-Hydroxy-3-oxopropanoate + H+ + NADH <=> (R)-Glycerate + NAD+ | cytosol | 1.1.1.60 | M14_S347_k141_207_130 | -
GLTPD: Galactitol-1-phosphate dehydrogenase | Galactitol 1-phosphate + NAD+ <=> H+ + NADH + D-Tagatose 6-phosphate | cytosol | 1.1.1.251 | M14_S347_k141_309_229 | -
PFK_2: Phosphofructokinase | ATP + D-Tagatose 6-phosphate => ADP + H+ + D-Tagatose 1,6-biphosphate | cytosol | 2.7.1.11, 2.7.1.144, 2.7.1.56 | M14_S347_k141_168_4 | -
GLYCTO3: Glycolate oxidase | Glycolate + Menaquinone 8 => Glyoxylate + Menaquinol 8 | cytosol | - | M14_S347_k141_266_111 | -
GNK: Gluconokinase | ATP + D-Gluconate => 6-Phospho-D-gluconate + ADP + H+ | cytosol | 2.7.1.12 | - | -
MANPGH: 2-O-alpha-mannosyl-6-phosphate-D-glycerate hydrolase | H2O + 2(alpha-D-Mannosyl-6-phosphate)-D-glycerate => (R)-Glycerate + D-Mannose 6-phosphate | cytosol | 3.2.1.170 | M14_S347_k141_287_17 or M14_S347_k141_59_4 | -
MN6PP: Mannose 6-phosphate phosphatase | H2O + D-Mannose 6-phosphate => D-Mannose + Phosphate | cytosol | - | M14_S347_k141_207_181 or M14_S347_k141_309_194 | -
HEX4: Hexokinase (D-mannose:ATP) | ATP + D-Mannose => ADP + H+ + D-Mannose 6-phosphate | cytosol | 2.7.1.1, 2.7.1.7 | M14_S347_k141_71_36 | -
PMANM: Phosphomannomutase | D-Mannose 1-phosphate <=> D-Mannose 6-phosphate | cytosol | 5.4.2.8 | M14_S347_k141_207_165 | -
MLTP2: Maltodextrin phosphorylase (maltohexaose) | Maltohexaose + Phosphate <=> D-Glucose 1-phosphate + Maltopentaose | cytosol | 2.4.1.1 | - | -
UGLT: UDPglucose--hexose-1-phosphate uridylyltransferase | Alpha-D-Galactose 1-phosphate + UDPglucose <=> D-Glucose 1-phosphate + UDPgalactose | cytosol | 2.7.7.12 | M14_S347_k141_41_169 | -
UDPG4E: UDPglucose 4-epimerase | UDPglucose <=> UDPgalactose | cytosol | 5.1.3.2 | M14_S347_k141_134_6 or M14_S347_k141_207_176 | -
MOTS2: Maltooligosyltrehalose synthase (maltopentaose) | Maltopentaose => Maltotriosyltrehalose | cytosol | - | - | -
MOTH2: Maltooligosyltrehalose trehalohydrolase (maltotriosyltrehalose) | H2O + Maltotriosyltrehalose => Maltotriose + Trehalose | cytosol | - | - | -
MLTG1: Maltodextrin glucosidase (maltotriose) | H2O + Maltotriose => D-Glucose + Maltose | cytosol | 3.2.1.20 | M14_S347_k141_59_25 | -
TREP | Phosphate + Trehalose => D-Glucose 1-phosphate + D-Glucose | cytosol | - | M14_S347_k141_215_28 | -
OBTFL: 2-Oxobutanoate formate lyase | 2-Oxobutanoate + CoA => Formate + Propanoyl-CoA | cytosol | 2.3.1.54 | M14_S347_k141_215_202 or M14_S347_k141_215_203 or M14_S347_k141_219_123 or M14_S347_k141_219_124 or M14_S347_k141_266_56 | -
PTA2: Phosphate acetyltransferase | Phosphate + Propanoyl-CoA => CoA + Propanoyl phosphate | cytosol | 2.3.1.222, 2.3.1.8 | M14_S347_k141_218_2 | -
SUCR: Sucrose hydrolyzing enzyme | H2O + Sucrose => D-Fructose + D-Glucose | cytosol | 2.4.1.10, 2.4.1.4, 2.4.1.9, 3.2.1.10, 3.2.1.20, 3.2.1.26, 3.2.1.48 | M14_S347_k141_108_17 | -
TAGURr: Tagaturonate reductase | D-Altronate + NAD+ <=> H+ + NADH + D-Tagaturonate | cytosol | 1.1.1.58 | - | -
TRE6PH: Trehalose-6-phosphate hydrolase | H2O + Alpha,alpha'-Trehalose 6-phosphate => D-Glucose 6-phosphate + D-Glucose | cytosol | 3.2.1.122, 3.2.1.93 | M14_S347_k141_19_4 or M14_S347_k141_207_54 | -
XYLI1: Xylose isomerase | D-Xylose <=> D-Xylulose | cytosol | 5.3.1.5 | M14_S347_k141_134_10 or M14_S347_k141_59_32 | -
XYLK: Xylulokinase | ATP + D-Xylulose => ADP + H+ + D-Xylulose 5-phosphate | cytosol | 2.7.1.17 | M14_S347_k141_59_31 | -
GGGABADr: Gamma-glutamyl-gamma aminobutyric acid dehydrogenase | Gamma-glutamyl-gamma-butyraldehyde + H2O + NADP+ <=> Gamma-glutamyl-gamma aminobutyric acid + 2 H+ + NADPH | cytosol | 1.2.1.- | - | -
GGGABAH: Gamma-glutamyl-gamma-aminobutyric acid hydrolase | Gamma-glutamyl-gamma aminobutyric acid + H2O => 4-Aminobutanoate + L-Glutamate | cytosol | 3.5.1.94 | M14_S347_k141_266_128 | -
GGPTRCS: Gamma glutamyl putrescine synthase | ATP + L-Glutamate + Putrescine => ADP + Gamma-glutamyl-putrescine + H+ + Phosphate | cytosol | 6.3.1.11 | - | -
GGPTRCO: Gamma glutamyl putrescine oxidase | Gamma-glutamyl-putrescine + H2O + O2 => Gamma-glutamyl-gamma-butyraldehyde + Hydrogen peroxide + Ammonium | cytosol | - | - | -